# Nucleotide excision repair - Salmonella enterica subsp. enterica serovar Enteritidis OLF-SE1-1019-1
KEGG pathway senl03420
Organism: Salmonella enterica subsp. enterica serovar Enteritidis OLF-SE1-1019-1 (Prokaryotes > Bacteria > Enterobacteria > Salmonella)
Projected from a reference pathway through KEGG orthologs, so not all of it need apply to this organism.
Class: Genetic Information Processing > Replication and repair

## Genes
* ligA (IY59_12550): NAD-dependent DNA ligase LigA [K01972; EC 6.5.1.2]
* ligB (IY59_18820): NAD-dependent DNA ligase LigB [K01972; EC 6.5.1.2]
* IY59_20080: DNA polymerase I [K02335; EC 2.7.7.7]
* uvrD (IY59_19835): DNA-dependent helicase II [K03657; EC 5.6.2.4]
* IY59_21310: excinuclease ABC subunit A [K03701]
* IY59_03915: excinuclease ABC subunit B [K03702]
* uvrC (IY59_05585): excinuclease ABC subunit C [K03703]
* IY59_09750: transcription-repair coupling factor [K03723; EC 5.6.2.4]
